One subsystem of agita_genomic (mishakula-group/Dechloromonas_agitata_GSM), a genome-scale metabolic model of an organism or community that the file does not name: 5 reactions and 3 genes.

- Phosphate-c0 + 5-Methylthioadenosine-c0 ⇌ Adenine-c0 + methylthioribose-1-phosphate-c0 in the cytosol. S-methyl-5'-thioadenosine:phosphate S-methyl-5-thio-alpha-D-ribosyl-transferase (EC 2.4.2.28), encoded by NZ_KI912532_1_2317037_2317753. KEGG R01402; MetaNetX MNXR101745.
- methylthioribose-1-phosphate-c0 ⇌ methylthioribulose-1-phosphate-c0 in the cytosol. 5-Methylthio-5-deoxy-D-ribose-1-phosphate ketol-isomerase (EC 5.3.1.23), encoded by NZ_KI912532_1_1819393_1818320. KEGG R04420; MetaNetX MNXR101759.
- Phosphate-c0 + 5'-Deoxyadenosine-c0 → Adenine-c0 + 5-Deoxyribose-1-phosphate in the cytosol. 5-deoxyadenosine phosphorylase (EC 2.4.2.28), encoded by NZ_KI912532_1_2317037_2317753.
- 5-Deoxyribose-1-phosphate ⇌ 5-deoxy-D-ribulose-1-phosphate-c0 in the cytosol. S-methyl-5-thioribose-1-phosphate isomerase (EC 5.3.1.23), encoded by NZ_KI912532_1_1819393_1818320.
- 5-deoxy-D-ribulose-1-phosphate-c0 ⇌ Acetaldehyde-c0 + Glycerone-phosphate-c0 in the cytosol. 5-deoxyribulose-1-phosphate aldolase (EC 4.1.2.62), encoded by NZ_KI912532_1_1818303_1817686.

Subsystem: 5'-deoxyadenosine degradation I